# Cardiolipin Biosynthesis CL(16:0/18:1(11Z)/18:1(11Z)/18:0) (SMP0077362, PW078378)

Organism: Bos taurus
Category: Metabolite Pathway / Metabolic
Propagated by homology from SMP0027165

## Reactions
1. NADH + Dihydroxyacetone phosphate + Hydrogen Ion => NAD + Glycerol 3-phosphate; enzyme: Glycerol-3-phosphate dehydrogenase [NAD(+)], cytoplasmic (GPD1)
2. Palmityl-CoA + Glycerol 3-phosphate => Coenzyme A + LPA(16:0/0:0); enzyme: Dihydroxyacetone phosphate acyltransferase (GNPAT)
3. LPA(16:0/0:0) + cis-Vaccenoyl-CoA => Coenzyme A + PA(16:0/18:1(11Z)); enzyme: 1-acyl-sn-glycerol-3-phosphate acyltransferase delta (AGPAT4)
4. Transport: PA(16:0/18:1(11Z)) [Mitochondrial Outer Membrane] => PA(16:0/18:1(11Z)) [Mitochondrial Inner Membrane]
5. Cytidine triphosphate + PA(16:0/18:1(11Z)) => CDP-DG(16:0/18:1(11Z)) + Pyrophosphate; enzyme: Phosphatidate cytidylyltransferase 2 (CDS2); EC 2.7.7.41
6. CDP-DG(16:0/18:1(11Z)) + Glycerol 3-phosphate => Cytidine monophosphate + PGP(16:0/18:1(11Z)); enzyme: CDP-diacylglycerol--glycerol-3-phosphate 3-phosphatidyltransferase, mitochondrial (PGS1); EC 2.7.8.5
7. Water + PGP(16:0/18:1(11Z)) => PG(16:0/18:1(11Z)) + Phosphate; enzyme: Protein tyrosine phosphatase, mitochondrial 1 (PTPMT1)
8. CDP-DG(18:1(11Z)/18:0) + PG(16:0/18:1(11Z)) => Cytidine monophosphate + CL(16:0/18:1(11Z)/18:1(11Z)/18:0); enzyme: CRLS1 protein (CRLS1)

## Linked pathways
Glycolysis via Dihydroxyacetone phosphate

## Proteins
Glycerol-3-phosphate dehydrogenase [NAD(+)], cytoplasmic (GPD1, Q5EA88); Phosphatidate cytidylyltransferase 2 (CDS2, A0JNC1); Dihydroxyacetone phosphate acyltransferase (GNPAT, A4IF87); CDP-diacylglycerol--glycerol-3-phosphate 3-phosphatidyltransferase, mitochondrial (PGS1, Q2KJ28); CRLS1 protein (CRLS1, A5PJS7); Protein tyrosine phosphatase, mitochondrial 1 (PTPMT1, Q2NKZ7); 1-acyl-sn-glycerol-3-phosphate acyltransferase delta (AGPAT4, Q5E9R2)

## Metabolites
CDP-DG(16:0/18:1(11Z)); CDP-DG(18:1(11Z)/18:0); CL(16:0/18:1(11Z)/18:1(11Z)/18:0); Coenzyme A; Cytidine monophosphate; Cytidine triphosphate; Dihydroxyacetone phosphate; Glycerol 3-phosphate; Hydrogen Ion; LPA(16:0/0:0); NAD; NADH; PA(16:0/18:1(11Z)); PG(16:0/18:1(11Z)); PGP(16:0/18:1(11Z)); Palmityl-CoA; Phosphate; Pyrophosphate; Water; cis-Vaccenoyl-CoA

## Summary
Cardiolipin (CL) is an important component of the inner mitochondrial membrane where it constitutes about 20% of the total lipid composition. It is essential for the optimal function of numerous enzymes that are involved in mitochondrial energy metabolism. (Wikipedia) Cardiolipin biosynthesis occurs mainly in the mitochondria, but there also exists an alternative synthesis route for CDP-diacylglycerol that takes place in the endoplasmic reticulum. This second route may supplement this pathway. All membrane-localized enzymes are coloured dark green in the image. First, dihydroxyacetone phosphate (or glycerone phosphate) from glycolysis is used by the cytosolic enzyme glycerol-3-phosphate dehydrogenase [NAD(+)] to synthesize sn-glycerol 3-phosphate. Second, the mitochondrial outer membrane enzyme glycerol-3-phosphate acyltransferase esterifies an acyl-group to the sn-1 position of sn-glycerol 3-phosphate to form 1-acyl-sn-glycerol 3-phosphate (lysophosphatidic acid or LPA). Third, the enzyme 1-acyl-sn-glycerol-3-phosphate acyltransferase converts LPA into phosphatidic acid (PA or 1,2-diacyl-sn-glycerol 3-phosphate) by esterifying an acyl-group to the sn-2 position of the glycerol backbone. PA is then transferred to the inner mitochondrial membrane to continue cardiolipin synthesis. Fourth, magnesium-dependent phosphatidate cytidylyltransferase catalyzes the conversion of PA into CDP-diacylglycerol. Fifth, CDP-diacylglycerol--glycerol-3-phosphate 3-phosphatidyltransferase synthesizes phosphatidylglycerophosphate (PGP). Sixth, phosphatidylglycerophosphatase and protein-tyrosine phosphatase dephosphorylates PGP to form phosphatidylglycerol (PG). Last, cardiolipin synthase catalyzes the synthesis of cardiolipin by transferring a phosphatidyl group from a second CDP-diacylglycerol to PG. It requires a divalent metal cation cofactor.

## References
PMID 22409430, PMID 16305752, PMID 19393038